1501391.3 (emmamglass/ProbioticsAndWomensHealth): Toluene degradation
Organism: Alistipes inops
4 reactions and 3 genes.
The model file names no subsystems; reactions are grouped by the subsystem or pathway that their identifiers have in BiGG, VMH, KEGG or MetaCyc, so a group may be only a fragment of its pathway.
Gene identifiers with a prefix, such as dpg:DESPIGER_0862, appear to be sequence matches in KEGG and can belong to other species.

1. Dienelactone Hydrolase (rxn16084_c), EC 3.1.1.45
   2-Chloro-5-methyl-cis-dienelactone + H2O <-> 2-Chloro-5-methylmaleylacetate + H+  (cytosol)
   Genes: dpg:DESPIGER_0862 or thc:TCCBUS3UF1_17280

2. Dienelactone Hydrolase (rxn16082_c), EC 3.1.1.45
   3-Chloro-2-methylmaleylacetate + H+ -> 3-Chloro-2-methyldienelactone + H2O  (cytosol)
   Genes: dpg:DESPIGER_0862 or thc:TCCBUS3UF1_17280

3. Toluene,NADPH:oxogen oxidoreductase (2-hydroxylating) (rxn02540_c), EC 1.14.13.7
   Toluol + NADPH + O2 + H+ -> o-Cresol + H2O + NADP  (cytosol)
   Genes: agu:AS4_16410

4. o-Cresol,NADPH:oxogen oxidoreductase (2-hydroxylating) (rxn02577_c), EC 1.14.13.7
   NADPH + O2 + H+ + o-Cresol -> 3-Methylcatechol + H2O + NADP  (cytosol)
   Genes: agu:AS4_16410

Genes: dpg:DESPIGER_0862, thc:TCCBUS3UF1_17280, agu:AS4_16410